One subsystem of EMBL GEMs Rhodococcus hoagii 103S, a genome-scale metabolic model of Rhodococcus hoagii 103S: 16 reactions.
The model file names no subsystems; reactions are grouped by the subsystem or pathway that their identifiers have in BiGG, VMH, KEGG or MetaCyc, so a group may be only a fragment of its pathway.

reaction | equation | compartment | EC | gene rule | PMID
3OXOADPt LPAREN ex RPAREN | 3-Oxoadipate [extracellular space] <-> 3-Oxoadipate [periplasm] | several | - | - | -
4-Hydroxybenzoate transport (extracellular) | 4-Hydroxybenzoate [extracellular space] <-> 4-Hydroxybenzoate [periplasm] | several | - | - | -
Adenosine transport via diffusion (extracellular to periplasm) | Adenosine [extracellular space] <-> Adenosine [periplasm] | several | - | - | -
Arsenate transporter (extracellular to periplasm) | Arsenate [extracellular space] <-> Arsenate [periplasm] | several | - | - | -
Benzyl alcohol transport via diffusion (extraorganism to periplasm) | Benzyl alcohol [periplasm] <-> Benzyl alcohol [extracellular space] | several | - | - | -
CHOLS LPAREN ex RPAREN | Choline sulfate [extracellular space] <-> Choline sulfate [periplasm] | several | - | - | -
Deoxyadenosine transport via diffusion (extracellular to periplasm) | Deoxyadenosine [extracellular space] <-> Deoxyadenosine [periplasm] | several | - | - | -
Deoxycytidine transport via diffusion (extracellular to periplasm) | Deoxycytidine [extracellular space] <-> Deoxycytidine [periplasm] | several | - | - | -
Fe-enterobactin transport via ton system (extracellular) | Fe-enterobactin [extracellular space] + H+ [periplasm] -> H+ [cytosol] + Fe-enterobactin [periplasm] | several | - | - | -
4-hydroxyphenylacetate transport via diffusion (extracellular to periplasm) | 4-Hydroxyphenylacetate [extracellular space] <-> 4-Hydroxyphenylacetate [periplasm] | several | - | - | -
Inosine transport via diffusion (extracellular to periplasm) | Inosine [extracellular space] <-> Inosine [periplasm] | several | - | - | -
Protoheme transport irreversible out via diffusion (periplasm to extracellular) | Protoheme [periplasm] -> Protoheme [extracellular space] | several | - | - | -
P Xylt1 | P-methyltoluene [extracellular space] <-> P-methyltoluene [periplasm] | several | - | - | -
Salmochelin S4 Fe III transport via ton system extracellular | H+ [periplasm] + Salmochelin-S4-Fe-III [extracellular space] -> H+ [cytosol] + Salmochelin-S4-Fe-III [periplasm] | several | - | - | -
Uridine transport via diffusion (extracellular to periplasm) | Uridine [extracellular space] <-> Uridine [periplasm] | several | - | - | -
Vanillate transport via diffusion  extracellular to periplasm | Vanillate [extracellular space] <-> Vanillate [periplasm] | several | - | - | -

Subsystem: Transport, Outer Membrane